Tyrosine, Tryptophan, and Phenylalanine Metabolism in an organism or community that the file does not name
Subsystem of GCF_964252155.1 (pascalaldo/bigg_models_data), a genome-scale metabolic model of an organism or community that the file does not name. It holds 19 reactions and 24 genes.
The model file names no subsystems; reactions are grouped by the subsystem or pathway that their identifiers have in BiGG, VMH, KEGG or MetaCyc, so a group may be only a fragment of its pathway.

reaction | equation | compartment | EC | gene rule | PMID
3-deoxy-D-arabino-heptulosonate 7-phosphate synthetase | D-Erythrose 4-phosphate + H2O + Phosphoenolpyruvate -> 2-Dehydro-3-deoxy-D-arabino-heptonate 7-phosphate + Phosphate | cytosol | 2.5.1.54 | CLOINNGCF_964252155_00115 or CLOINNGCF_964252155_13715 | -
3-dehydroquinate synthase | 2-Dehydro-3-deoxy-D-arabino-heptonate 7-phosphate -> 3-Dehydroquinate + Phosphate | cytosol | 4.2.3.4 | CLOINNGCF_964252155_00105 | -
3-dehydroquinate dehydratase, irreversible | 3-Dehydroquinate -> 3-Dehydroshikimate + H2O | cytosol | 4.2.1.10 | CLOINNGCF_964252155_01640 or CLOINNGCF_964252155_11550 or CLOINNGCF_964252155_13670 | -
Shikimate dehydrogenase | 3-Dehydroshikimate + H+ + NADPH <-> NADP+ + Shikimate | cytosol | 1.1.1.25, 1.1.1.282 | CLOINNGCF_964252155_13695 or CLOINNGCF_964252155_13710 | -
Shikimate kinase | ATP + Shikimate -> ADP + H+ + Shikimate 5-phosphate | cytosol | 2.7.1.71 | - | -
3-phosphoshikimate 1-carboxyvinyltransferase | Phosphoenolpyruvate + Shikimate 5-phosphate <-> 5-O-(1-Carboxyvinyl)-3-phosphoshikimate + Phosphate | cytosol | 2.5.1.19 | CLOINNGCF_964252155_00120 | -
Chorismate synthase | 5-O-(1-Carboxyvinyl)-3-phosphoshikimate -> Chorismate + Phosphate | cytosol | 4.2.3.5 | CLOINNGCF_964252155_00110 | -
Anthranilate synthase | Chorismate + L-Glutamine -> Anthranilate + L-Glutamate + H+ + Pyruvate | cytosol | 4.1.3.27 | CLOINNGCF_964252155_03470 or (CLOINNGCF_964252155_03470 and CLOINNGCF_964252155_03475) | -
Anthranilate phosphoribosyltransferase | Anthranilate + 5-Phospho-alpha-D-ribose 1-diphosphate -> Diphosphate + N-(5-Phospho-D-ribosyl)anthranilate | cytosol | 2.4.2.18 | CLOINNGCF_964252155_03465 or CLOINNGCF_964252155_03470 | -
Phosphoribosylanthranilate isomerase (irreversible) | N-(5-Phospho-D-ribosyl)anthranilate -> 1-(2-Carboxyphenylamino)-1-deoxy-D-ribulose 5-phosphate | cytosol | 5.3.1.24 | CLOINNGCF_964252155_03455 | -
Indole-3-glycerol-phosphate synthase | 1-(2-Carboxyphenylamino)-1-deoxy-D-ribulose 5-phosphate + H+ -> C'-(3-Indolyl)-glycerol 3-phosphate + CO2 + H2O | cytosol | 4.1.1.48 | CLOINNGCF_964252155_03460 | -
Tryptophan synthase (indoleglycerol phosphate) | C'-(3-Indolyl)-glycerol 3-phosphate + L-Serine -> Glyceraldehyde 3-phosphate + H2O + L-Tryptophan | cytosol | 4.2.1.20 | CLOINNGCF_964252155_03450 or (CLOINNGCF_964252155_03445 and CLOINNGCF_964252155_03450) | -
Tryptophan synthase (indoleglycerol phosphate) | C'-(3-Indolyl)-glycerol 3-phosphate -> Glyceraldehyde 3-phosphate + Indole | cytosol | 4.1.2.8, 4.2.1.20 | CLOINNGCF_964252155_03445 or CLOINNGCF_964252155_03450 | -
Tryptophan synthase (indole) | Indole + L-Serine -> H2O + L-Tryptophan | cytosol | 4.2.1.122, 4.2.1.20 | CLOINNGCF_964252155_03450 | -
Phenylalanine transaminase | 2-Oxoglutarate + L-Phenylalanine <-> L-Glutamate + Phenylpyruvate | cytosol | 2.6.1.1, 2.6.1.5, 2.6.1.57, 2.6.1.9 | CLOINNGCF_964252155_06910 or CLOINNGCF_964252155_12640 or CLOINNGCF_964252155_14885 or CLOINNGCF_964252155_14895 | -
Tyrosine transaminase | 2-Oxoglutarate + L-Tyrosine <-> 3-(4-Hydroxyphenyl)pyruvate + L-Glutamate | cytosol | 2.6.1.1, 2.6.1.5, 2.6.1.57, 2.6.1.9 | CLOINNGCF_964252155_06910 or CLOINNGCF_964252155_12640 or CLOINNGCF_964252155_14885 or CLOINNGCF_964252155_14895 | -
Chorismate mutase | Chorismate -> Prephenate | cytosol | 5.4.99.5 | CLOINNGCF_964252155_00100 or CLOINNGCF_964252155_04495 or CLOINNGCF_964252155_13715 | -
Prephenate dehydrogenase | NAD+ + Prephenate -> 3-(4-Hydroxyphenyl)pyruvate + CO2 + NADH | cytosol | 1.3.1.12 | CLOINNGCF_964252155_00125 | -
Prephenate dehydratase | H+ + Prephenate -> CO2 + H2O + Phenylpyruvate | cytosol | 4.2.1.51, 4.2.1.91 | CLOINNGCF_964252155_00100 | -

Genes: CLOINNGCF_964252155_03465, CLOINNGCF_964252155_03470, CLOINNGCF_964252155_03475, CLOINNGCF_964252155_00100, CLOINNGCF_964252155_04495, CLOINNGCF_964252155_13715, CLOINNGCF_964252155_00110, CLOINNGCF_964252155_00115, CLOINNGCF_964252155_00105, CLOINNGCF_964252155_01640, CLOINNGCF_964252155_11550, CLOINNGCF_964252155_13670, CLOINNGCF_964252155_03460, CLOINNGCF_964252155_06910, CLOINNGCF_964252155_12640, CLOINNGCF_964252155_14885, CLOINNGCF_964252155_14895, CLOINNGCF_964252155_00125, CLOINNGCF_964252155_03455, CLOINNGCF_964252155_00120, CLOINNGCF_964252155_13695, CLOINNGCF_964252155_13710, CLOINNGCF_964252155_03450, CLOINNGCF_964252155_03445